Transport, Outer Membrane in an organism or community that the file does not name
Subsystem of GCF_020709455.1 (pascalaldo/bigg_models_data), a genome-scale metabolic model of an organism or community that the file does not name. It holds 11 reactions.
The model file names no subsystems; reactions are grouped by the subsystem or pathway that their identifiers have in BiGG, VMH, KEGG or MetaCyc, so a group may be only a fragment of its pathway.

reaction | equation | compartment | EC | gene rule | PMID
COt_1: Co transport via diffusion (extracellular to periplasm) | Carbon monoxide [extracellular space] <-> Carbon monoxide [periplasm] | several | - | none (spontaneous) | -
Boundary reactions, extracellular space, both ways: (2R,4S)-2-methyl-2,3,3,4-tetrahydroxytetrahydrofuran; Beta alanylL alanine; Beta alanyl beta alanine; Beta alanylL glycine; Beta alanylL leucine; Beta Alaninamide; L-Carnosine.
Boundary reactions, periplasm, both ways: FMN C17H19N4O9P; 3 Hydroxy 4Z decenic acid; 3 Hydroxydodecanoic acid.